A KEGG organism pathway
Organism: Streptomyces sp. JL2001 (Prokaryotes > Bacteria > Actinomycetota > Streptomyces)
Derived from the reference map by orthology, which does not show that the pathway is active here.
Only part of this genome's gene assignments is listed here.

[Reaction sequence 1 (genes listed for only part of it)]
1) Chorismate => 3-[(1-Carboxyvinyl)oxy]benzoate. Reaction R10666.
2) 3-[(1-Carboxyvinyl)oxy]benzoate => 6-Amino-6-deoxyfutalosine. S-Adenosyl-L-methionine + 3-[(1-Carboxyvinyl)oxy]benzoate + H2O <=> 6-Amino-6-deoxyfutalosine + L-Methionine + HCO3- (R10667, EC 2.5.1.120). Catalysed by aminodeoxyfutalosine synthase: mqnE (ACE1OA_19780).
3) 6-Amino-6-deoxyfutalosine => Dehypoxanthine futalosine. Reaction R10668.
4) Dehypoxanthine futalosine => Cyclic dehypoxanthine futalosine. Dehypoxanthine futalosine + S-Adenosyl-L-methionine <=> Cyclic dehypoxanthine futalosine + 5'-Deoxyadenosine + L-Methionine (R08588, EC 1.21.98.1). Catalysed by cyclic dehypoxanthinyl futalosine synthase: mqnC (ACE1OA_14985).
5) Cyclic dehypoxanthine futalosine => 1,4-Dihydroxy-6-naphthoate. Cyclic dehypoxanthine futalosine <=> 1,4-Dihydroxy-6-naphthoate + Glycerone (R08589, EC 4.1.99.29). Catalysed by 5,8-dihydroxy-2-naphthoate synthase: ACE1OA_15440.

Name of this pathway: Ubiquinone and other terpenoid-quinone biosynthesis - Streptomyces sp. JL2001
KEGG pathway stjl00130
Class: Metabolism > Metabolism of cofactors and vitamins
